One subsystem of akk_GCF_023516715.1 (Zhangjyfree/fast-mic-manuscript), a genome-scale metabolic model of an organism or community that the file does not name: 6 reactions and 6 genes.

reaction | equation | compartment | EC | gene rule | PMID
Lactose galactohydrolase | H2O + LACT => D-Glucose + Galactose | cytosol | 3.2.1.23 | NZ_JAMGSI010000001_1_476 or NZ_JAMGSI010000001_1_504 or NZ_JAMGSI010000002_1_463 or NZ_JAMGSI010000002_1_531 or NZ_JAMGSI010000002_1_832 or NZ_JAMGSI010000003_1_88 | -
Lactose galactohydrolase | H2O + beta-Lactose => beta D-Galactose + beta-D-Glucose | cytosol | 3.2.1.108 | NZ_JAMGSI010000001_1_476 or NZ_JAMGSI010000002_1_463 | -
Lactose galactohydrolase | H2O + LACT => Galactose + ALPHA-D-GLUCOSE | cytosol | 3.2.1.23 | NZ_JAMGSI010000001_1_476 or NZ_JAMGSI010000001_1_504 or NZ_JAMGSI010000002_1_463 or NZ_JAMGSI010000002_1_531 or NZ_JAMGSI010000002_1_832 or NZ_JAMGSI010000003_1_88 | -
Lactose galactohydrolase | H2O + LACT => beta D-Galactose + ALPHA-D-GLUCOSE | cytosol | 3.2.1.108 | NZ_JAMGSI010000001_1_476 or NZ_JAMGSI010000002_1_463 | -
Lactase | H2O + LACT => beta D-Galactose + beta-D-Glucose | cytosol | 3.2.1.108 | NZ_JAMGSI010000001_1_476 or NZ_JAMGSI010000002_1_463 | -
Lactose galactohydrolase | H2O + beta-Lactose => D-Glucose + Galactose | cytosol | 3.2.1.108 | NZ_JAMGSI010000001_1_476 or NZ_JAMGSI010000002_1_463 | -

Genes: NZ_JAMGSI010000001_1_476, NZ_JAMGSI010000001_1_504, NZ_JAMGSI010000002_1_463, NZ_JAMGSI010000002_1_531, NZ_JAMGSI010000002_1_832, NZ_JAMGSI010000003_1_88

Subsystem: LNT-DEGRADATION